Cardiolipin Biosynthesis CL(i-14:0/i-14:0/i-12:0/i-14:0) (SMP0062408, PW063360)

Organism: Homo sapiens
Category: Disease

Summary:
Cardiolipin (CL) is an important component of the inner mitochondrial membrane where it constitutes about 20% of the total lipid composition. It is essential for the optimal function of numerous enzymes that are involved in mitochondrial energy metabolism. (Wikipedia) Cardiolipin biosynthesis occurs mainly in the mitochondria, but there also exists an alternative synthesis route for CDP-diacylglycerol that takes place in the endoplasmic reticulum. This second route may supplement this pathway. All membrane-localized enzymes are coloured dark green in the image. First, dihydroxyacetone phosphate (or glycerone phosphate) from glycolysis is used by the cytosolic enzyme glycerol-3-phosphate dehydrogenase [NAD(+)] to synthesize sn-glycerol 3-phosphate. Second, the mitochondrial outer membrane enzyme glycerol-3-phosphate acyltransferase esterifies an acyl-group to the sn-1 position of sn-glycerol 3-phosphate to form 1-acyl-sn-glycerol 3-phosphate (lysophosphatidic acid or LPA). Third, the enzyme 1-acyl-sn-glycerol-3-phosphate acyltransferase converts LPA into phosphatidic acid (PA or 1,2-diacyl-sn-glycerol 3-phosphate) by esterifying an acyl-group to the sn-2 position of the glycerol backbone. PA is then transferred to the inner mitochondrial membrane to continue cardiolipin synthesis. Fourth, magnesium-dependent phosphatidate cytidylyltransferase catalyzes the conversion of PA into CDP-diacylglycerol. Fifth, CDP-diacylglycerol--glycerol-3-phosphate 3-phosphatidyltransferase synthesizes phosphatidylglycerophosphate (PGP). Sixth, phosphatidylglycerophosphatase and protein-tyrosine phosphatase dephosphorylates PGP to form phosphatidylglycerol (PG). Last, cardiolipin synthase catalyzes the synthesis of cardiolipin by transferring a phosphatidyl group from a second CDP-diacylglycerol to PG. It requires a divalent metal cation cofactor. Newly synthesized cardiolipins undergo remodeling, a process carried out by the enzyme tafazzin. A mutated tafazzin gene disrupts this post-synthetic remodeling and causes Barth syndrome (BTHS), an X-linked human disease (PMID: 16973164). BTHS patients seem to lack acyl specificity and consequently, many potential cardiolipin species can exist (PMID: 16226238).

Proteins:
Phosphatidate cytidylyltransferase 2 (CDS2, O95674); Cardiolipin synthase (CRLS1, Q9UJA2); CDP-diacylglycerol--glycerol-3-phosphate 3-phosphatidyltransferase, mitochondrial (PGS1, Q32NB8); Glycerol-3-phosphate acyltransferase 1, mitochondrial (GPAM, Q9HCL2); Glycerol-3-phosphate dehydrogenase [NAD(+)], cytoplasmic (GPD1, P21695); Phosphatidylglycerophosphatase and protein-tyrosine phosphatase 1 (PTPMT1, Q8WUK0); 1-acyl-sn-glycerol-3-phosphate acyltransferase epsilon (AGPAT5, Q9NUQ2)

Metabolites:
CDP-DG(i-12:0/i-14:0); CDP-DG(i-14:0/i-14:0); CL(i-14:0/i-14:0/i-12:0/i-14:0); Coenzyme A; Cytidine monophosphate; Cytidine triphosphate; Dihydroxyacetone phosphate; Glycerol 3-phosphate; Hydrogen Ion; Isotetradecanoyl-CoA; LPA(i-14:0/0:0); NAD; NADH; PA(i-14:0/i-14:0); PG(i-14:0/i-14:0); PGP(i-14:0/i-14:0); Phosphate; Pyrophosphate; Water

Reactions and transport:
1. NADH + Dihydroxyacetone phosphate + Hydrogen Ion => NAD + Glycerol 3-phosphate; catalyst: Glycerol-3-phosphate dehydrogenase [NAD(+)], cytoplasmic (GPD1)
2. Isotetradecanoyl-CoA + Glycerol 3-phosphate => Coenzyme A + LPA(i-14:0/0:0); catalyst: Glycerol-3-phosphate acyltransferase 1, mitochondrial (GPAM)
3. LPA(i-14:0/0:0) + Isotetradecanoyl-CoA => Coenzyme A + PA(i-14:0/i-14:0); catalyst: 1-acyl-sn-glycerol-3-phosphate acyltransferase epsilon (AGPAT5)
4. PA(i-14:0/i-14:0) + Cytidine triphosphate => CDP-DG(i-14:0/i-14:0) + Pyrophosphate; catalyst: Phosphatidate cytidylyltransferase 2 (CDS2); EC 2.7.7.41
5. CDP-DG(i-14:0/i-14:0) + Glycerol 3-phosphate => Cytidine monophosphate + PGP(i-14:0/i-14:0); catalyst: CDP-diacylglycerol--glycerol-3-phosphate 3-phosphatidyltransferase, mitochondrial (PGS1); EC 2.7.8.5
6. PGP(i-14:0/i-14:0) + Water => PG(i-14:0/i-14:0) + Phosphate; catalyst: Phosphatidylglycerophosphatase and protein-tyrosine phosphatase 1 (PTPMT1)
7. PG(i-14:0/i-14:0) + CDP-DG(i-12:0/i-14:0) => Cytidine monophosphate + CL(i-14:0/i-14:0/i-12:0/i-14:0); catalyst: Cardiolipin synthase (CRLS1)

Linked pathways:
Glycolysis via Dihydroxyacetone phosphate

References:
PMID 16678169, PMID 21173190, PMID 22409430, PMID 18238778, PMID 16460752, PMID 24549054, PMID 7772607, PMID 14702039, PMID 17974005